# De Novo Triacylglycerol Biosynthesis TG(14:0/24:0/20:1(11Z)) (SMP0151117, PW152786)

Organism: Bos taurus
Category: Metabolite Pathway / Metabolic
Propagated by homology from SMP0016367

## Reactions among these elements
1. Dihydroxyacetone phosphate + NADH => Glycerol 3-phosphate + NAD; catalyst: Glycerol-3-phosphate dehydrogenase [NAD(+)], cytoplasmic (GPD1)
2. Tetradecanoyl-CoA  + Glycerol 3-phosphate => Coenzyme A + LysoPA(14:0/0:0); catalyst: Glycerol-3-phosphate acyltransferase (GNPAT), glycerol-3-phosphate acyltransferase
3. LysoPA(14:0/0:0) + Tetracosanoyl-CoA   => Coenzyme A + PA(14:0/24:0); catalyst: 1-Acyl-sn-glycerol-3-phosphate acyltransferase (AGPAT1)
4. PA(14:0/24:0) + Water => DG(14:0/24:0/0:0) + Phosphate; catalyst: Phosphatidate phosphatase
5. DG(14:0/24:0/0:0) + Gondoyl-CoA => TG(14:0/24:0/20:1(11Z)) + Coenzyme A; catalyst: Diacylglycerol O-acyltransferase

## Proteins
Glycerol-3-phosphate dehydrogenase [NAD(+)], cytoplasmic (GPD1, Q5EA88)

## Metabolites
Coenzyme A; DG(14:0/24:0/0:0); Dihydroxyacetone phosphate; Glycerol 3-phosphate; Gondoyl-CoA; Hydrogen Ion; LysoPA(14:0/0:0); NAD; NADH; PA(14:0/24:0); Phosphate; Tetracosanoyl-CoA  ; Tetradecanoyl-CoA ; TG(14:0/24:0/20:1(11Z)); Water

## Description
A triglyceride (TG, triacylglycerol, TAG, or triacylglyceride) is an ester derived from glycerol and three fatty acids. Triglycerides are the main constituents of body fat in humans and other animals, as well as vegetable fat. They are also present in the blood to enable the bidirectional transference of adipose fat and blood glucose from the liver, and are a major component of human skin oils. (Wikipedia) De novo biosynthesis of triglycerides is also known as the phosphatidic acid pathway, and it is mainly associated with the liver and adipose tissue. All membrane-localized enzymes are coloured dark green in the image. First, dihydroxyacetone phosphate (or glycerone phosphate) from glycolysis is used by the cytosolic enzyme glycerol-3-phosphate dehydrogenase [NAD(+)] to synthesize sn-glycerol 3-phosphate. Second, the mitochondrial outer membrane enzyme glycerol-3-phosphate acyltransferase esterifies an acyl-group to the sn-1 position of sn-glycerol 3-phosphate to form 1-acyl-sn-glycerol 3-phosphate (lysophosphatidic acid or LPA). The next three steps are localized to the endoplasmic reticulum membrane. The enzyme 1-acyl-sn-glycerol-3-phosphate acyltransferase converts LPA into phosphatidic acid (1,2-diacyl-sn-glycerol 3-phosphate) by esterifying an acyl-group to the sn-2 position of the glycerol backbone. Next, magnesium-dependent phosphatidate phosphatase catalyzes the conversion of phosphatidic acid into diacylglycerol. Last, the enzyme diacylglycerol O-acyltransferase synthesizes triacylglycerol from diacylglycerol and a fatty acyl-CoA.

## References
PMID 16305752, PMID 16276094, PMID 11860120, PMID 19393038, PMID 11827942, PMID 12077321